One subsystem of ih1_transposed_filled_constrained (YahyaFarooqi/AntiGEM), a genome-scale metabolic model of Bacillus subtilis subsp. subtilis str. 168: 6 reactions and 1 gene.
The model file names no subsystems; reactions are grouped by the subsystem or pathway that their identifiers have in BiGG, VMH, KEGG or MetaCyc, so a group may be only a fragment of its pathway.

- Acetate [extracellular space] + H+ [extracellular space] <=> Acetate [cytosol] + H+ [cytosol]. Acetate reversible transport via proton symport, no gene assigned. MetaNetX MNXR95429.
- CO2 [extracellular space] <=> CO2 [cytosol]. CO2 transporter via diffusion, no gene assigned. MetaNetX MNXR96810.
- Glycine [extracellular space] + H+ [extracellular space] <=> Glycine [cytosol] + H+ [cytosol]. Glycine reversible transport via proton symport, no gene assigned. Rhea 28901, 28902; MetaNetX MNXR100368.
- H2O [extracellular space] <=> H2O [cytosol]. H2O transport via diffusion, no gene assigned. Rhea 29668, 29669; MetaNetX MNXR98641.
- O2 [extracellular space] <=> O2 [cytosol]. O2 transport  diffusion, no gene assigned. MetaNetX MNXR102090.
- Ammonium [extracellular space] <=> Ammonium [cytosol]. Ammonia reversible transport, encoded by amtB [BSU36510]. Rhea 28749, 28748; MetaNetX MNXR101950.

Subsystem: Transport, extracellular